Fructose and mannose metabolism in Homo sapiens
Subsystem of GeneralModelUpdatedV2 (HelikarLab/COMO), a genome-scale metabolic model of Homo sapiens. It holds 23 reactions and 31 genes.

1. Fucokinase (FK), EC 2.7.1.52
   ATP + L-Fucose => H+ + ADP + L-Fucose 1-Phosphate  (cytosol)
   Genes: FCSK
   Note: kh 1/6/03 NCD

2. Fucose-1-Phosphate Guanylyltransferase (F1PGT), EC 2.7.7.30
   H+ + GTP + L-Fucose 1-Phosphate <=> Diphosphate + Guanosine-5'-Diphosphate-L-Fucose  (cytosol)
   Genes: FPGT or TNNI3K

3. Hexokinase (D-Mannose:ATP) (HEX4), EC 2.7.1.7
   ATP + D-Mannose => H+ + ADP + D-Mannose 6-Phosphate  (cytosol)
   Genes: HK1 or GCK or HK2 or HK3 or HKDC1
   Evidence: PMID 4557975
   Note: D-Glucose, D-mannose, D-fructose, sorbitol and D-glucosamine can act as acceptors; ITP and dATP can act as donors. The liver isoenzyme has sometimes been called glucokinase. also active in ecoli PMID: 4557975

4. Mannose-6-Phosphate Isomerase (MAN6PI), EC 5.3.1.8
   D-Mannose 6-Phosphate <=> D-Fructose 6-Phosphate  (cytosol)
   Genes: MPI

5. 6-Phosphofructo-2-Kinase (PFK26), EC 2.7.1.105
   ATP + D-Fructose 6-Phosphate => H+ + ADP + Beta-D-Fructofuranose 2,6-Bisphosphate  (cytosol)
   Genes: PFKFB4 or PFKFB1 or PFKFB3 or PFKFB2

6. Fructose-2, 6-Bisphosphate 2-Phosphatase (FBP26), EC 3.1.3.46
   H2O + Beta-D-Fructofuranose 2,6-Bisphosphate => Orthophosphate + D-Fructose 6-Phosphate  (cytosol)
   Genes: FBP1 or PFKFB4 or PFKFB1 or PFKFB3 or PFKFB2 or FBP2

7. UTP:D-Fructose-6-Phosphate 1-Phosphotransferase (r0191), EC 2.7.1.11
   Uridine-5'-TrIphosphate + D-Fructose 6-Phosphate => H+ + Uridine Diphosphate + D-Fructose 1,6-Bisphosphate  (cytosol)
   Genes: PFKL
   Evidence: PMID 11945275, 4276999

8. Phosphomannomutase (PMANM), EC 5.4.2.8
   D-Mannose 1-Phosphate <=> D-Mannose 6-Phosphate  (cytosol)
   Genes: PMM1 or PGM2 or PMM2

9. GTP:Alpha-D-Mannose-1-Phosphate Guanylyltransferase (r0208), EC 2.7.7.13
   H+ + GTP + D-Mannose 1-Phosphate => Diphosphate + Guanosine-Diphosphate-Alpha-D-Mannose  (cytosol)
   Genes: GMPPA or GMPPB
   Evidence: PMID 10025667, 8549746, 9451026

10. GDP-D-Mannose Dehydratase (GMAND), EC 4.2.1.47
   Guanosine-Diphosphate-Alpha-D-Mannose => H2O + Guanosine-5'-Diphosphate-4-Dehydro-6-Deoxy-Alpha-D-Mannose  (cytosol)
   Genes: GMDS

11. GDP-L-Fucose Synthase (GFUCS), EC 1.1.1.271
   H+ + NADPH + Guanosine-5'-Diphosphate-4-Dehydro-6-Deoxy-Alpha-D-Mannose => NADP+ + Guanosine-5'-Diphosphate-L-Fucose  (cytosol)
   Genes: GFUS
   Note: Both human and Escherichia coli enzymes can use NADH in place of  NADPH to a slight extent. IT

12. Hexokinase (r0360), EC 2.7.1.1
   D-Mannose + Iinosine-5'-Triphosphate => H+ + Inosine-5'-Diphosphate + D-Mannose 6-Phosphate  (cytosol)
   Genes: HK1 or HK2 or HK3
   Evidence: PMID 16906315, 7061426, 7150652, 8717435

13. Hexokinase (r0361), EC 2.7.1.1
   D-Mannose + Deoxyadenosine Triphosphate => H+ + D-Mannose 6-Phosphate + Deoxyadenosine Diphosphate  (cytosol)
   Genes: HK1 or HK2 or HK3
   Evidence: PMID 16906315, 7061426, 7150652, 8717435

14. Mannose-1-Phosphate Guanylyltransferase (GDP) (MAN1PT2), EC 2.7.7.22
   H+ + GDP + D-Mannose 1-Phosphate => Orthophosphate + Guanosine-Diphosphate-Alpha-D-Mannose  (cytosol)
   Genes: GMPPA or GMPPB

15. Ketohexokinase (KHK), EC 2.7.1.3
   ATP + D-Fructose => H+ + ADP + D-Fructose 1-Phosphate  (cytosol)
   Genes: KHK

16. D-Fructose 1-Phosphate D-Glyceraldehyde-3-Phosphate-Lyase (FBA2), EC 4.1.2.13
   D-Fructose 1-Phosphate <=> Dihydroxyacetone Phosphate + D-Glyceraldehyde  (cytosol)
   Genes: ALDOA or ALDOB or ALDOC

17. Triokinase (TRIOK), EC 2.7.1.28
   ATP + D-Glyceraldehyde => H+ + ADP + Glyceraldehyde 3-Phosphate  (cytosol)

18. D-Sorbitol Dehydrogenase (D-Fructose Producing) (SBTD_D2), EC 1.1.1.14
   NAD+ + D-Sorbitol => H+ + NADH + D-Fructose  (cytosol)
   Genes: SORD
   Evidence: PMID 14965227

19. Hexokinase (r0357), EC 2.7.1.1
   Iinosine-5'-Triphosphate + D-Fructose => H+ + Inosine-5'-Diphosphate + D-Fructose 6-Phosphate  (cytosol)
   Genes: HK1 or HK2 or HK3
   Evidence: PMID 16906315, 7061426, 7150652, 8717435

20. Hexokinase (r0358), EC 2.7.1.1
   Deoxyadenosine Triphosphate + D-Fructose => H+ + Deoxyadenosine Diphosphate + D-Fructose 6-Phosphate  (cytosol)
   Genes: HK1 or HK2 or HK3
   Evidence: PMID 16906315, 7061426, 7150652, 8717435

21. Hexokinase (D-Fructose:ATP) (HEX7), EC 2.7.1.1
   ATP + D-Fructose => H+ + ADP + D-Fructose 6-Phosphate  (cytosol)
   Genes: GCK or HK1 or HK3 or HK2 or HKDC1
   Note: D-Glucose, D-mannose, D-fructose, sorbitol and D-glucosamine can act as acceptors; ITP and dATP can act as donors. The liver isoenzyme has sometimes been called glucokinase. Same as 2.7.1.4

22. D-Sorbitol Reductase (SBTR), EC 1.1.1.21
   H+ + NADPH + D-Glucose => NADP+ + D-Sorbitol  (cytosol)
   Genes: AKR7A2 or AKR1A1 or AKR1B1
   Evidence: PMID 12071861, 9823300

23. Aldehyde Reductase (RE1342C), EC 1.1.1.21
   NAD+ + D-Sorbitol <=> H+ + NADH + D-Glucose  (cytosol)
   Evidence: PMID 9537432
   Note: IT - fixed proton

Genes: FPGT, TNNI3K, FBP1, PFKFB4, PFKFB1, PFKFB3, PFKFB2, FBP2, FCSK, GFUS, HK1, GCK, HK2, HK3, HKDC1, KHK, SORD, AKR7A2, AKR1A1, AKR1B1, PFKL, GMPPA, GMPPB, ALDOA, ALDOB, ALDOC, GMDS, MPI, PMM1, PGM2, PMM2